iCTH665 (maranasgroup/iCTH669), a genome-scale metabolic model of an organism or community that the file does not name: subsystems with one or two reactions
The model file names no subsystems; reactions are grouped by the subsystem or pathway that their identifiers have in BiGG, VMH, KEGG or MetaCyc, so a group may be only a fragment of its pathway.

Anaplerotic Reactions
- 2 H plus e [extracellular space] + 2 Phosphate_c [cytosol] -> H2O_c [cytosol] + H plus c [cytosol] + PPi_c [cytosol]. Inorganic diphosphatase, proton transporting (EC 3.6.1.1), encoded by GenBank_Inorganic_diphosphatase_Clo1313_0823.
- L Malate c + NADP_c -> CO2_c + NADPH_c + Pyruvate_c in the cytosol. Malic enzyme (NADP) (EC 1.1.1.38, 1.1.1.39), encoded by GenBank_malic_protein_NAD__binding_protein_Clo1313_1879.

Glycolysis / Gluconeogenesis;Alanine and aspartate metabolism
- H plus c + Pyruvate_c + TPP_c -> 2 Hydroxyethyl ThPP c + CO2_c in the cytosol. Pyruvate dehydrogenase (acetyl-transferring) (EC 1.2.4.1, 2.2.1.6, 4.1.1.1), encoded by GenBank_acetolactate_synthase,_large_subunit,_biosynthetic_type_Clo1313_0099 or GenBank_acetolactate_synthase,_small_subunit_Clo1313_0100 or GenBank_acetolactate_synthase,_large_subunit,_biosynthetic_type_Clo1313_0305.

Aminosugars metabolism
- Chitobiose_c + H2O_c -> 2 N Acetyl D glucosamine c in the cytosol. Beta-N-acetylhexosaminidase, cytosol (EC 3.2.1.52), encoded by GenBank_glycoside_hydrolase_family_3_domain_protein_Clo1313_1904.

UREA CYCLE
- H2O_c + 2 H plus c + Urea_c -> CO2_c + 2 NH3_c in the cytosol. Urease (EC 3.5.1.5), encoded by GenBank_urease,_alpha_subunit_Clo1313_2490 and GenBank_urease,_beta_subunit_Clo1313_2491 and GenBank_urease,_gamma_subunit_Clo1313_2492.

Nitrite metabolism
- H2O_c + NAD_c + NH3_c <-> 2 H plus c + Hydroxylamine_c + NADH_c in the cytosol. Hydroxylamine reductase (EC 1.7.1.10, 1.7.99.1), encoded by GenBank_hybrid_cluster_protein_Clo1313_2198.

Alanine, aspartate and glutamate metabolism
- L Alanine c + Glyoxalate_c <-> Glycine_c + Pyruvate_c in the cytosol. Alanine glyoxylate aminotransferase (EC 2.6.1.44), encoded by GenBank_Alanine____glyoxylate_transaminase_Clo1313_1964.

Nucleotides
- ATP_c + H plus c + Sulfate_c -> APS_c + PPi_c in the cytosol. Sulfate adenylyltransferase (EC 2.7.7.4), encoded by GenBank_sulfate_adenylyltransferase,_large_subunit_Clo1313_0120 or GenBank_phosphoadenosine_phosphosulfate_reductase_Clo1313_0119.
- ATP_c + dIDP_c -> ADP_c + dITP_c in the cytosol. Nucleoside-diphosphate kinase (ATP:dIDP) (EC 2.7.4.6), encoded by GenBank_Nucleoside__diphosphate_kinase_Clo1313_1508.

Nucleotide Metabolism
- ATP_c + NH3_c + UTP_c -> ADP_c + CTP_c + 2 H plus c + Phosphate_c in the cytosol. CTP synthase  NH3 (EC 6.3.4.2), encoded by GenBank_CTP_synthase_Clo1313_2597.

Glyoxylate Metabolism
- Glycolate_c + NAD_c <-> Glyoxalate_c + H plus c + NADH_c in the cytosol. Glycolate dehydrogenase (NAD) (EC 1.1.1.26, 1.1.1.29), encoded by GenBank_D__isomer_specific_2__hydroxyacid_dehydrogenase_NAD__binding_protein_Clo1313_1953.

superpathway of L-methionine biosynthesis (by sulfhydrylation)
- 3 H plus c + 3 NADPH_c + Sulfite_c -> 3 H2O_c + H2S_c + 3 NADP_c in the cytosol. hydrogen-sulfide:NADP+ oxidoreductase (EC 1.8.1.2), no gene assigned.

Sulfur metabolism
- 6 Reducedferredoxin_c + 6 H plus c + Sulfite_c -> 6 Oxidizedferredoxin_c + 3 H2O_c + H2S_c in the cytosol. Sulfite reductase (ferredoxin) (EC 1.8.7.1), encoded by GenBank_nitrite_and_sulphite_reductase_4Fe__4S_region_Clo1313_0124 or GenBank_SirA__like_domain__containing_protein_Clo1313_0125.

Cellulose Metabolism
- CELB_c + Phosphate_c -> Glucose 1 phosphate c + D Glucose c in the cytosol. Cellobiose phosphorylase (EC 2.4.1.20), encoded by GenBank_glycosyltransferase_36_Clo1313_1954.

Methionine and cysteine metabolism
- H2O_c + O Succinyl L homoserine c -> 2 Oxobutyrate c + H plus c + NH3_c + Succinate_c in the cytosol. O-Succinyl-L-homoserine succinate-lyase (deaminating;2-oxobutanoate-forming) (EC 2.5.1.48), encoded by GenBank_Cys/Met_metabolism_pyridoxal__phosphate__dependent_protein_Clo1313_0388.

N-Glycan biosynthesis
- Dolichyl phosphate c + GDP mannose c -> Dolichyl phosphate D mannose c + GDP_c in the cytosol. Dolichyl-phosphate beta-D-mannosyltransferase (EC 2.4.1.83), encoded by GenBank_glycosyl_transferase_family_2_Clo1313_0645 or GenBank_glycosyl_transferase_family_2_Clo1313_0648 or GenBank_glycosyl_transferase_family_2_Clo1313_0650.

Methylglyoxal Metabolism
- Glycerone phosphate c -> 2 Oxopropanal c + Phosphate_c in the cytosol. Methylglyoxal synthase (EC 4.2.3.3), encoded by GenBank_methylglyoxal_synthase_Clo1313_2136.

Zeatin biosynthesis
- DMAPP_c + tRNA_c <-> 6ipadtrna + PPi_c in the cytosol. delta2-isopentenyl-diphosphate:tRNA isopentenyltransferase (EC 2.5.1.75), encoded by GenBank_tRNA_delta2__isopentenylpyrophosphate_transferase_Clo1313_1447.

Fatty acid activation
- ATP_c + CoA_c + Palmitate_c -> AMP_c + Palmitoyl CoA c + PPi_c in the cytosol. Fatty acid  CoA ligase  hexadecanoate (EC 6.2.1.3), encoded by GenBank_AMP__dependent_synthetase_and_ligase_Clo1313_1024.

Pentose and glucuronate interconversions
- 2 keto 3 deoxygluconate c + NAD_c <-> 2 5 Diketo 3 deoxy D gluconate c + H plus c + NADH_c in the cytosol. 2-Dehydro-3-deoxy-D-gluconate:NAD+ 5-oxidoreductase (EC 1.1.1.125, 1.1.1.127), encoded by GenBank_short__chain_dehydrogenase/reductase_SDR_Clo1313_0815.
- H plus c + NADH_c + D Lyxulose c -> NAD_c + Xylitol_c in the cytosol. Xylitol dehydrogenase  D xyulose forming (EC 1.1.1.9, 1.1.1.14), encoded by GenBank_Alcohol_dehydrogenase_GroES_domain_protein_Clo1313_0076.

Glycine, serine and threonine metabolism;Lysine biosynthesis
- L Aspartate4 semialdehyde c + H plus c + NADPH_c -> L Homoserine c + NADP_c in the cytosol. Homoserine dehydrogenase (EC 1.1.1.3), encoded by GenBank_homoserine_dehydrogenase_Clo1313_1938 or GenBank_homoserine_dehydrogenase_Clo1313_0872.

Murein Biosynthesis
- N Acetyl D mannosamine c + H2O_c + Phosphoenolpyruvate_c -> Neu5Ac_c + Phosphate_c in the cytosol. N-Acetylneuraminate pyruvate-lyase (EC 2.5.1.56), encoded by GenBank_pseudaminic_acid_synthase_Clo1313_2902 or GenBank_N__acetylneuraminate_synthase_Clo1313_0230.

Pyrimidine Biosynthesis
- S Dihydroorotate c + NAD_c -> H plus c + NADH_c + Orotate_c in the cytosol. Dihydoorotic acid dehydrogenase (EC 1.3.98.1), encoded by GenBank_dihydroorotate_dehydrogenase_family_protein_Clo1313_1270 or GenBank_Dihydroorotate_dehydrogenase,_electron_transfer_subunit,_iron__sulfur_cluster_binding_domain_Clo1313_1269.

Glyoxylate and dicarboxylate metabolism
- 3 Hydroxybutanoyl CoA c + NADP_c <-> Acetoacetyl CoA c + 2 H plus c + NADPH_c in the cytosol. (R)-3-Hydroxybutanoyl-CoA:NADP+ oxidoreductase (EC 1.1.1.36), encoded by GenBank_3__oxoacyl__acyl__carrier__protein_reductase_Clo1313_1283.

Urea cycle and metabolism of amino groups
- GABA_c + L Histidine c -> H2O_c + Homocarnosine_c in the cytosol. Alpha-Aminobutyryl histidine hydrolase (EC 3.4.13.3), encoded by GenBank_aminoacyl__histidine_dipeptidase_Clo1313_0700.

Energy Metabolism
- H plus c + NAD_c + 2 Rubredoxin reduced <-> NADH_c + 2 Rubredoxin oxidized in the cytosol. Rubredoxin oxidoreductase (EC 1.18.1.1, 1.18.1.3, 1.18.1.4), encoded by GenBank_FAD__dependent_pyridine_nucleotide__disulfide_oxidoreductase_Clo1313_2033.
- 2 Reducedferredoxin_c + H plus c + NADH_c + 2 NADP_c <-> 2 Oxidizedferredoxin_c + NAD_c + 2 NADPH_c in the cytosol. Ferredoxin:nadp reductase (NFN) (EC 1.18.1.-), encoded by GenBank_oxidoreductase_FAD/NADP__binding_domain_protein_Clo1313_1848.

Oxidative Phosphorylation
- H plus c + NADPH_c + Oxidized thioredoxin -> NADP_c + Reduced thioredoxin in the cytosol. Thioredoxin reductase (NADPH) (EC 1.8.1.9), encoded by GenBank_FAD__dependent_pyridine_nucleotide__disulfide_oxidoreductase_Clo1313_2617 or GenBank_FAD__dependent_pyridine_nucleotide__disulfide_oxidoreductase_Clo1313_2618.

Cholesterol metabolism
- Farnesyldiphosphate_c + Isopentenyl diphosphate c <-> Geranylgeranyl diphosphate c + 2 H plus c + PPi_c in the cytosol. Farnesyltranstransferase (EC 2.5.1.29), encoded by GenBank_Polyprenyl_synthetase_Clo1313_1390.

L-lysine biosynthesis I
- L Aspartate4 semialdehyde c + Pyruvate_c -> Dihydrodipicolinate_c + 2 H2O_c + H plus c in the cytosol. L-Aspartate-4-semialdehyde hydro-lyase (adding pyruvate and cyclizing) (EC 4.2.1.52, 4.3.3.7), encoded by GenBank_dihydrodipicolinate_synthase_Clo1313_1254.

Cysteine and methionine metabolism
- 3 Sulfinoalanine c + 2 Oxoglutarate c <-> 3 Sulfinopyruvate c + L Glutamate c in the cytosol. 3-sulfino-alanine transaminase (EC 2.6.1.1), encoded by GenBank_aminotransferase_class_I_and_II_Clo1313_1467 or GenBank_aminotransferase_class_I_and_II_Clo1313_1657.
- 2 L Cysteine c + NAD_c <-> L Cystine c + H plus c + NADH_c in the cytosol. CYSOR (EC 1.8.1.6), no gene assigned.

Tryptophan metabolism
- H2O_c + Indoleacetaldehyde_c + NAD_c <-> 2 H plus c + Indoleacetate_c + NADH_c in the cytosol. Aldehyde dehydrogenase  indole 3 acetaldehyde  NAD (EC 1.2.1.3), encoded by GenBank_Aldehyde_Dehydrogenase_Clo1313_2911.
- 5 Hydroxyindoleacetaldehyde c + H2O_c + NAD_c <-> 5 Hydroxyindoleacetate c + 2 H plus c + NADH_c in the cytosol. 5-Hydroxyindoleacetaldehyde:NAD+ oxidoreductase (EC 1.2.1.3), encoded by GenBank_Aldehyde_Dehydrogenase_Clo1313_2911.

Urea cycle/amino group metabolism
- S Adenosylmethioninamine c + Spermidine_c <-> 5 Methylthioadenosine c + H plus c + Spermine_c in the cytosol. Spermine synthase (EC 2.5.1.16, 2.5.1.22), encoded by GenBank_spermidine_synthase_Clo1313_1530.

Carbohydrate Metabolism
- ALCTT_c + H plus c -> CO2_c + ACTN in the cytosol. Acetolactate decarboxylase (EC 4.1.1.5), no gene assigned.

Cofactor and Prosthetic Group Biosynthesis, Pantothenate and CoA Biosynthesis
- ATP_c + H plus c + Phosphopantetheine_c -> Dephospho CoA c + PPi_c in the cytosol. ATP:pantetheine-4'-phosphate adenylyltransferase (EC 2.7.7.3), encoded by GenBank_pantetheine__phosphate_adenylyltransferase_Clo1313_0982.

Penicillin and cephalosporin biosynthesis
- Cephalosporin C + H2O_c -> Acetate_c + Deacetylcephalosporin C + H plus c in the cytosol. Cephalosporin-C acetylhdrolase (EC 3.1.1.41), encoded by GenBank_Cephalosporin__C_deacetylase_Clo1313_0613.

Porphyrin and chlorophyll metabolism
- Hydroxymethylbilane_c -> H2O_c + UroporphyrinogenIII_c in the cytosol. Uroporphyrinogen III synthase (EC 4.2.1.75), encoded by GenBank_uroporphyrin__III_C__methyltransferase_Clo1313_0111.
- ATP_c + CobIyrinate diamide c + 2 H plus c -> Adenosyl cobyrinate diamide c + Triphosphate_c in the cytosol. Cob(I)yrinic acid a,c-diamide adenosyltransferase (EC 2.5.1.17), encoded by GenBank_ATP:corrinoid_adenosyltransferase_BtuR/CobO/CobP_Clo1313_1251.

Energy Production and Conversion
- CTP_c + D Tagatose 6 phosphate c -> CDP_c + H plus c + D Tagatose 1 6 biphosphate c in the cytosol. Phosphofructokinase (tagatose, CTP) (EC 2.7.1.11), encoded by GenBank_6__phosphofructokinase_Clo1313_0997 or GenBank_phosphofructokinase_Clo1313_1876.

Lysine degradation
- 4 Trimethylammoniobutanal c + H2O_c + NAD_c -> gamma butyrobetaine c + 2 H plus c + NADH_c in the cytosol. 4-Trimethylammoniobutanal:NAD+ 1-oxidoreductase (EC 1.2.1.3, 1.2.1.47), encoded by GenBank_Aldehyde_Dehydrogenase_Clo1313_2911.

Sphingolipid metabolism
- LacCer + H2O_c <-> Glucocerebroside + Galactose_c in the cytosol. beta-D-Galactosyl-1,4-beta-D-glucosylceramide galactohydrolase (EC 3.2.1.23), encoded by GenBank_glycoside_hydrolase_family_2_sugar_binding_protein_Clo1313_2861.

Purine metabolism (De novo)
- ATP_c + Glycine_c + 5 Phosphoribosylamine c -> ADP_c + GAR_c + H plus c + Phosphate_c in the cytosol. Phosphoribosylamine---glycine ligase (EC 6.3.4.13), encoded by GenBank_phosphoribosylamine/glycine_ligase_Clo1313_1013.

CoA Biosynthesis
- 4 phosphopantothenate c + ATP_c + L Cysteine c -> R 4 Phosphopantothenoyl L cysteine c + AMP_c + H plus c + PPi_c in the cytosol. 4'-Phosphopantothenate:L-cysteine ligase (EC 6.3.2.5), encoded by GenBank_phosphopantothenoylcysteine_decarboxylase/phosphopantothenate/cysteine_ligase_Clo1313_0943.

Tetrahydrobiopterin
- 7 8 Dihydroneopterin 3 triphosphate c -> 6 Pyruvoyltetrahydropterin c + Triphosphate_c in the cytosol. 6-pyruvoyltetrahydropterin synthase (EC 4.2.3.12), encoded by GenBank_6__pyruvoyl_tetrahydropterin_synthase_and_hypothetical_protein_Clo1313_0657.

gallate degradation II
- 4-Carboxy-4-hydroxy-2-oxoadipate <-> 4-Carboxy-2-hydroxy-cis,cis-muconate + H2O_c in the cytosol. [unnamed] (EC 4.2.1.-), encoded by GenBank_polysaccharide_biosynthesis_protein_CapD_Clo1313_2997 or GenBank_polysaccharide_biosynthesis_protein_CapD_Clo1313_0239 or GenBank_polysaccharide_biosynthesis_protein_CapD_Clo1313_2905.

Riboflavin metabolism
- 4 1 D Ribitylamino 5 aminouracil c + 3 4 dihydroxy 2 butanone4 phosphate c -> 6 7 Dimethyl 8 1 D ribityllumazine c + 2 H2O_c + Phosphate_c in the cytosol. 6,7-Dimethyl-8-(1-D-ribityl)lumazine:6,7-dimethyl-8-(1-D-ribityl) lumazine 2,3-butanediyltransferase (EC 2.5.1.78), encoded by GenBank_6,7__dimethyl__8__ribityllumazine_synthase_Clo1313_2124.
- FAD_c + H2O_c -> AMP_c + FMN_c + 2 H plus c in the cytosol. FAD diphosphatase (EC 3.6.1.18, 3.6.1.9), encoded by GenBank_MazG_family_protein_Clo1313_0245.

lactose degradation II
- 3-Ketolactose + H2O_c <-> 3-Keto-beta-D-galactose + D Glucose c in the cytosol. 3-Ketolactose galactohydrolase (EC 3.2.1.23), encoded by GenBank_glycoside_hydrolase_family_2_sugar_binding_protein_Clo1313_2861.

Tyrosine metabolism
- 3 4 Dihydroxyphenylethyleneglycol c + NAD_c <-> 3 4 Dihydroxymandelaldehyde c + H plus c + NADH_c in the cytosol. 3,4-Dihydroxyphenylethyleneglycol NAD+ oxidoreductase (EC 1.1.1.1), encoded by GenBank_iron__containing_alcohol_dehydrogenase_Clo1313_1798.

Cyanoamino acid metabolism
- Cyanoglycoside + H2O_c -> Cyanohydrin + D Glucose c in the cytosol. Cyanoglycoside glucohydrolase (EC 3.2.1.21), encoded by GenBank_glycoside_hydrolase_family_3_domain_protein_Clo1313_1002 or GenBank_glycoside_hydrolase_family_2_sugar_binding_protein_Clo1313_2861 or GenBank_Beta__glucosidase_Clo1313_0820.

Stilbene, coumarine and lignin biosynthesis
- beta D Glucosyl 2 coumarinate c + H2O_c <-> 2 Coumarinate c + D Glucose c in the cytosol. Beta-D-Glucosyl-2-coumarinate glucohydrolase (EC 3.2.1.21), encoded by GenBank_glycoside_hydrolase_family_3_domain_protein_Clo1313_1002 or GenBank_glycoside_hydrolase_family_2_sugar_binding_protein_Clo1313_2861 or GenBank_Beta__glucosidase_Clo1313_0820.

Benzoate degradation
- Parapyruvate <-> 4-Methylene-2-oxoglutarate + H2O_c in the cytosol. R05078 (EC 4.2.1.-), encoded by GenBank_polysaccharide_biosynthesis_protein_CapD_Clo1313_2997 or GenBank_polysaccharide_biosynthesis_protein_CapD_Clo1313_0239 or GenBank_polysaccharide_biosynthesis_protein_CapD_Clo1313_2905.
- 6-Carboxyhex-2-enoyl-CoA + H2O_c <-> 3 Hydroxypimelyl CoA c in the cytosol. Enoyl CoA hydratase bacterial (EC 4.2.1.-), encoded by GenBank_polysaccharide_biosynthesis_protein_CapD_Clo1313_2997 or GenBank_polysaccharide_biosynthesis_protein_CapD_Clo1313_0239 or GenBank_polysaccharide_biosynthesis_protein_CapD_Clo1313_2905.

Respiration
- 16 ATP_c + 8 Reducedferredoxin_c + 16 H2O_c + N2_c -> 16 ADP_c + 8 Oxidizedferredoxin_c + hydrogen gas + 6 H plus c + 2 NH3_c + 16 Phosphate_c in the cytosol. reduced ferredoxin:dinitrogen oxidoreductase (ATP-hydrolysing) (EC 1.18.6.1), encoded by GenBank_oxidoreductase/nitrogenase_component_1_Clo1313_2331 or GenBank_oxidoreductase/nitrogenase_component_1_Clo1313_2332.

Aminobenzoate degradation
- 4-Sulfolactone + H2O_c <-> Maleylacetate + H plus c + Sulfite_c in the cytosol. 4-sulfomuconolactone sulfohydrolase (EC 3.1.1.-, 3.1.1.92), encoded by GenBank_esterase/lipase_Clo1313_1073.
- ATP_c + CoA_c + Cyclopropanecarboxylate_c -> ADP_c + Cyclopropanecarboxyl CoA c + Phosphate_c in the cytosol. cyclopropanecarboxylate:CoA ligase (EC 6.2.1.-), encoded by GenBank_AMP__dependent_synthetase_and_ligase_Clo1313_2099 or GenBank_AMP__dependent_synthetase_and_ligase_Clo1313_1994 or GenBank_AMP__dependent_synthetase_and_ligase_Clo1313_0677 or GenBank_amino_acid_adenylation_domain_protein_Clo1313_2577.

Cofactor biosynthesis: Vitamin B6
- NAD_c + 4 Phosphonooxy threonine c <-> 2 Amino 3 oxo 4 phosphonooxybutyrate c + H plus c + NADH_c in the cytosol. 4-hydroxythreonine-4-phosphate dehydrogenase (EC 1.1.1.262), encoded by GenBank_4__hydroxythreonine__4__phosphate_dehydrogenase_Clo1313_1289.

Vitamins and Cofactor Biosynthesis
- Adenosylcobyric acid c + 1 Aminopropan 2 ol c + ATP_c -> Adenosyl cobinamide c + ADP_c + H plus c + Phosphate_c in the cytosol. Adenosylcobinamide-phosphate synthase (EC 6.3.1.10), encoded by GenBank_cobalamin_biosynthesis_protein_CobD_Clo1313_0701.
- Adenosylcobyric acid c + R 1 Aminopropan 2 yl phosphate c + ATP_c + 2 H plus c -> Adenosyl cobinamide phosphate c + ADP_c + Phosphate_c in the cytosol. Adenosylcobinamide-phosphate synthase (EC 6.3.1.10), encoded by GenBank_cobalamin_biosynthesis_protein_CobD_Clo1313_0701.

Vitamin B12 metabolism
- Adenosyl cobinamide c + GTP_c + 2 H plus c -> Adenosyl cobinamide phosphate c + GDP_c in the cytosol. adenosylcobinamide kinase (EC 2.7.1.156), encoded by GenBank_Adenosylcobinamide__phosphate_guanylyltransferase_Clo1313_0702.

Phenylpropanoid biosynthesis
- 5 Hydroxyferuloyl CoA c + S Adenosyl L methionine c <-> S Adenosyl homocysteine c + H plus c + Sinapoyl CoA c in the cytosol. S-adenosyl-L-methionine:caffeoyl-CoA 3-O-methyltransferase (EC 2.1.1.104), encoded by GenBank_O__methyltransferase_family_3_Clo1313_1206.

Tropane, piperidine and pyridine alkaloid biosynthesis
- Methyl ecgonine c + H2O_c -> Ecgonine_c + Methanol_c in the cytosol. Ecgonine methyl esterase (EC 3.1.1.-), encoded by GenBank_esterase/lipase_Clo1313_1073.
- ATP_c + CoA_c + Pseudoecgonine_c -> AMP_c + cpd09201_c + PPi_c in the cytosol. Pseudoecgonyl-CoA synthase (EC 6.2.1.-), encoded by GenBank_AMP__dependent_synthetase_and_ligase_Clo1313_2099 or GenBank_AMP__dependent_synthetase_and_ligase_Clo1313_1994 or GenBank_AMP__dependent_synthetase_and_ligase_Clo1313_0677 or GenBank_amino_acid_adenylation_domain_protein_Clo1313_2577.

Bisphenol degradation
- 1,2-Bis(4-hydroxyphenyl)-2-propanol <-> 4,4'-Dihydroxy-alpha-methylstilbene + H2O_c in the cytosol. 1,2-bis(4-hydroxyphenyl)-2-proponol reductase (EC 4.2.1.-), encoded by GenBank_polysaccharide_biosynthesis_protein_CapD_Clo1313_2997 or GenBank_polysaccharide_biosynthesis_protein_CapD_Clo1313_0239 or GenBank_polysaccharide_biosynthesis_protein_CapD_Clo1313_2905.
- 4hp4hob + H2O_c <-> 4 Hydroxybenzoate c + H plus c + Quinol_c in the cytosol. 4-hydroxyphenyl-4-hydroxybenzoate hydrolase (EC 3.1.1.-), encoded by GenBank_esterase/lipase_Clo1313_1073.

Caprolactam degradation
- ATP_c + CoA_c + Adipate + H plus c -> AMP_c + Adipyl-CoA + PPi_c in the cytosol. Adipate-CoA ligase (EC 6.2.1.-), encoded by GenBank_AMP__dependent_synthetase_and_ligase_Clo1313_2099 or GenBank_AMP__dependent_synthetase_and_ligase_Clo1313_1994 or GenBank_AMP__dependent_synthetase_and_ligase_Clo1313_0677 or GenBank_amino_acid_adenylation_domain_protein_Clo1313_2577.

Cofactor biosynthesis: Thiamine (B1)
- cyso-sulfur-carrier-protiens (Thi-S) + ATP_c + H plus c -> cpd22312_c + PPi_c in the cytosol. ThiS adenylyltransferase sulfur carrier protein (EC 2.7.7.73), encoded by GenBank_UBA/THIF__type_NAD/FAD_binding_protein_Clo1313_0122 or GenBank_thiamine_biosynthesis_protein_ThiF_Clo1313_1629.
- -Cys- + L Cysteine c -> L Alanine c + 3-disulfanylalanine residue in the cytosol. Cysteine desulfurase (EC 2.8.1.7), encoded by GenBank_Cysteine_desulfurase_Clo1313_1150 or GenBank_cysteine_desulfurase_NifS_Clo1313_1503.

thiazole biosynthesis II (aerobic bacteria)
- 1 deoxy D xylulose5 phosphate c + 2-ininoacetate + C-terminal Gly-NH-CH(2)-C(O)SH residue <-> 2 H2O_c + H plus c + cyso-sulfur-carrier-protiens (Thi-S) + (2R,5Z)-4-methyl-5-[2-(phosphonatooxy)ethylidene]-2,5-dihydro-1,3-thiazole-2-carboxylate in the cytosol. thiazole synthase (EC 2.8.1.10), encoded by GenBank_thiazole_biosynthesis_family_protein_Clo1313_1631.

molybdenum cofactor biosynthesis
- ATP_c + H plus c + cyso-sulfur-carrier-protiens (Thi-S) <-> PPi_c + Carboxyadenylated-MPT-synthases in the cytosol. [unnamed] (EC 2.7.7.80), encoded by GenBank_UBA/THIF__type_NAD/FAD_binding_protein_Clo1313_0122.

Lipopolysaccharide Biosynthesis / Recycling
- NAD_c + UDPglucuronate_c -> CO2_c + NADH_c + UDP 4 keto pyranose c in the cytosol. UDP-glucuronate C-4'' decarboxylase (EC 1.1.1.305), no gene assigned.
- L Glutamate c + UDP 4 keto pyranose c -> 2 Oxoglutarate c + uridine 5 diphospho c in the cytosol. UDP-4''-ketopentose:UDP-4-amino-4-deoxy-L-arabinose aminotransferase (EC 2.6.1.87), encoded by GenBank_UDP__4__keto__6__deoxy__N__acetylglucosamine_4__aminotransferase_Clo1313_2894.

Fatty acid synthesis
- 3 Oxostearoyl CoA c + H plus c + NADPH_c -> 3 Hydroxystearoyl CoA c + NADP_c in the cytosol. very-long-chain 3-oxoacyl-CoA reductase (EC 1.1.1.330, 1.1.1.211, 1.1.1.-), encoded by GenBank_3__oxoacyl__acyl__carrier__protein_reductase_Clo1313_1283 or GenBank_short__chain_dehydrogenase/reductase_SDR_Clo1313_2272.

Geraniol degradation
- (2E)-5-Methylhexa-2,4-dienoyl-CoA + H2O_c <-> 3-Hydroxy-5-methylhex-4-enoyl-CoA in the cytosol. 3-hydroxy-5-methylhex-4-enoyl-CoA hydro-lyase (EC 4.2.1.17), encoded by GenBank_Enoyl__CoA_hydratase/isomerase_Clo1313_2312.

ribose phosphorylation
- Ribose_c <-> beta-D-Ribofuranose in the cytosol. D-ribose pyranase (EC 5.4.9.62), encoded by GenBank_RbsD_or_FucU_transport_Clo1313_1826.

Methanogenesis
- CoM_c + Methanol_c <-> H2O_c + Methyl CoM c in the cytosol. methanol:coenzyme M methyltransferase (EC 2.1.1.90, 2.1.1.-), encoded by GenBank_methyltransferase_MtaA/CmuA_family_Clo1313_0374.
- CoM_c + CH33N_c <-> CH32NH_c + Methyl CoM c in the cytosol. trimethylamine:coenzyme M methyltransferase (EC 2.1.1.-), encoded by GenBank_methyltransferase_MtaA/CmuA_family_Clo1313_0374 or GenBank_methyltransferase_MtaA/CmuA_family_Clo1313_0373 or GenBank_cobalamin_B12__binding_domain_protein_Clo1313_0372.

Methane metabolism
- H4MPT_c + L Serine c <-> Glycine_c + H2O_c + 5 10 Methylenetetrahydromethanopterin c in the cytosol. 5,10-methylenetetrahydromethanopterin:glycine hydroxymethyltransferase (EC 2.1.2.1), encoded by GenBank_Glycine_hydroxymethyltransferase_Clo1313_1155.
- Formate_c + NAD_c -> CO2_c + NADH_c in the cytosol. Formate dehydrogenase (EC 1.2.1.2, 1.17.1.9), encoded by GenBank_hydrogenase,_Fe__only_Clo1313_0554.

Hydrogen production
- H plus c + NADPH_c -> hydrogen gas + NADP_c in the cytosol. Bidirectional [NiFe] Hydrogenase (Fe-H2) (EC 1.12.1.3), encoded by GenBank_biotin_and_thiamin_synthesis_associated_Clo1313_1571 or GenBank_small_GTP__binding_protein_Clo1313_2190 or GenBank_Radical_SAM_domain_protein_Clo1313_2531 or GenBank_hydrogenase,_Fe__only_Clo1313_0554 or GenBank_NADH_dehydrogenase_quinone_Clo1313_1882 or GenBank_ferredoxin_Clo1313_1883 or GenBank_hydrogenase,_Fe__only_Clo1313_1881 or GenBank_NADH__quinone_oxidoreductase,_E_subunit_Clo1313_1885.

iron reduction and absorption
- 2 Iron (Fe3+) + NADH_c -> 2 Fe2 plus c + H plus c + NAD_c in the cytosol. Fe2+:NAD+ oxidoreductase; (EC 1.16.1.7), no gene assigned.

Aromatic Compounds Degradation, Phenylacetyl CoA Catabolom
- H plus c + Phenylpyruvate_c -> CO2_c + alpha Tolualdehyde c in the cytosol. Phenylpyruvate decarboxylase (EC 4.1.1.43, 4.1.1.-), no gene assigned.

Starch and sucrose metabolism
- D glucose 6 phosphate c + UDP glucose c -> Trehalose 6 phosphate c + UDP_c + H plus c in the cytosol. UDP-glucose + D-Glucose 6-phosphate => UDP + Trehalose 6-phosphate (EC 2.4.1.15), no gene assigned.
- UDP glucose c + H2O_c -> UMP_c + Glucose 1 phosphate c + 2 H plus c in the cytosol. Acetylornithine transaminase (EC 3.6.1.45, 3.6.1.8, 3.6.1.9), encoded by GenBank_MazG_family_protein_Clo1313_0245.

Biosynthesis of unsaturated fatty acids
- H plus c + Malonyl CoA c + Palmitoyl CoA c -> 3 Oxostearoyl CoA c + CO2_c + CoA_c in the cytosol. 3-oxoacyl-CoA synthase (18:0) (EC 2.3.1.-, 2.3.1.199), no gene assigned.

Teichoic acid biosynthesis
- CTP_c + H plus c + Glycerol 3 phosphate c -> CDPglycerol_c + PPi_c in the cytosol. Glycerol-3-phosphate cytidylyltransferase (EC 2.7.7.39), no gene assigned.

Biomass and maintenance functions
- ATP_c + H2O_c -> ADP_c + H plus c + Phosphate_c in the cytosol. ATP maintenance requirement (EC 3.6.3.1, 3.6.1.3, 3.6.1.5, 3.6.1.8, 3.6.3.10, 3.6.3.11, 3.6.3.12, 3.6.3.14, 3.6.1.15, 3.6.3.16, 3.6.3.17, 3.6.3.18, 3.6.3.19, 3.6.3.2, 3.6.3.20, 3.6.3.21, 3.6.3.22, 3.6.3.23, 3.6.3.24, 3.6.3.25, 3.6.3.26, 3.6.3.27, 3.6.3.28, 3.6.3.29, 3.6.3.3, 3.6.3.30, 3.6.3.31, 3.6.3.32, 3.6.3.33, 3.6.3.34, 3.6.3.35, 3.6.3.36, 3.6.3.37, 3.6.3.38, 3.6.3.39, 3.6.3.4, 3.6.3.40, 3.6.3.41, 3.6.3.42, 3.6.3.43, 3.6.3.44, 3.6.3.45, 3.6.3.46, 3.6.3.47, 3.6.3.48, 3.6.3.49, 3.6.3.5, 3.6.3.50, 3.6.3.51, 3.6.3.52, 3.6.3.53, 3.6.3.54, 3.6.3.6, 3.6.3.7, 3.6.3.8, 3.6.3.9, 3.6.4.1, 3.6.4.10, 3.6.4.11, 3.6.4.12, 3.6.4.13, 3.6.4.2, 3.6.4.3, 3.6.4.4, 3.6.4.5, 3.6.4.6, 3.6.4.7, 3.6.4.8, 3.6.4.9, 3.6.1.-), encoded by GenBank_NUDIX_hydrolase_Clo1313_1549 or GenBank_ribosome_small_subunit__dependent_GTPase_A_Clo1313_1662 or GenBank_maf_protein_Clo1313_2144 or GenBank_ribosome_small_subunit__dependent_GTPase_A_Clo1313_2278.

sedoheptulose bisphosphate bypass
- PPi_c + Sedoheptulose7 phosphate c -> H plus c + Phosphate_c + Sedoheptulose 1 7 bisphosphate c in the cytosol. Phosphofructokinase (s7p), encoded by GenBank_phosphofructokinase_Clo1313_1876.

Alternate Carbon and Nitrogen source, D Amino acids Metabolism
- D Methionine c <-> L Methionine c in the cytosol. methionine racemase (EC 5.1.1.2), no gene assigned.

Redox Metabolism
- formaldehyde + NAD_c + H2O_c <-> Formate_c + NADH_c + 2 H plus c in the cytosol. Aldehyde dehydrogenase formaldehyde NAD (EC 1.2.1.46), no gene assigned.

Cofactor biosynthesis: Biotin biosynthesis
- Dethiobiotin_c + L Cysteine c + S Adenosyl L methionine c -> L Alanine c + L Methionine c + biotin + 5 Deoxyadenosine c + H plus c in the cytosol. biotin synthase (EC 2.8.1.6), encoded by GenBank_biotin_synthase_Clo1313_2212 or GenBank_Radical_SAM_domain_protein_Clo1313_2531.

(aminomethyl)phosphonate degradation
- H plus c [cytosol] + Na plus e [extracellular space] + 2 Phosphate_c [cytosol] -> H2O_c [cytosol] + Na plus c [cytosol] + PPi_c [cytosol]. Inorganic diphosphatase (sodium translocating) (EC 3.6.1.1), encoded by GenBank_Inorganic_diphosphatase_Clo1313_0823.

Transport of unknown mechanism
- H plus e [extracellular space] + Phosphate_e [extracellular space] -> H plus c [cytosol] + Phosphate_c [cytosol]. inorganic phosphate transporter, encoded by GenBank_phosphate_transporter_Clo1313_0551.